Metabolic pathways - Nocardioides pymetrozini R1-1
KEGG pathway npk01100
Organism: Nocardioides pymetrozini R1-1
The steps and any description are KEGG's general ones. This genome's genes are matched to them by orthology.
Only part of this genome's gene assignments is listed here.
Class: Pathway map

UDP-GlcNAc biosynthesis, prokaryotes, Fru-6P => UDP-GlcNAc (module M00909, complete in this genome):
(1) D-Fructose 6-phosphate <=> D-Glucosamine 6-phosphate. Reaction R00768.
(2) D-Glucosamine 6-phosphate <=> alpha-D-Glucosamine 1-phosphate. Reaction R02060.
(3) alpha-D-Glucosamine 1-phosphate <=> N-Acetyl-alpha-D-glucosamine 1-phosphate. Acetyl-CoA + alpha-D-Glucosamine 1-phosphate <=> CoA + N-Acetyl-alpha-D-glucosamine 1-phosphate (R05332, EC 2.3.1.157). Catalysed by bifunctional UDP-N-acetylglucosamine pyrophosphorylase / glucosamine-1-phosphate N-acetyltransferase: glmU (ACJ5H2_17815).
(4) N-Acetyl-alpha-D-glucosamine 1-phosphate <=> UDP-N-acetyl-alpha-D-glucosamine. UTP + N-Acetyl-alpha-D-glucosamine 1-phosphate <=> Diphosphate + UDP-N-acetyl-alpha-D-glucosamine (R00416, EC 2.7.7.23). Catalysed by bifunctional UDP-N-acetylglucosamine pyrophosphorylase / glucosamine-1-phosphate N-acetyltransferase: glmU.

Glycine cleavage system (module M00621, partly present):
(1) Glycine + Lipoylprotein <=> [Protein]-S8-aminomethyldihydrolipoyllysine + CO2. Reaction R03425.
(2) [Protein]-S8-aminomethyldihydrolipoyllysine + Tetrahydrofolate <=> Dihydrolipoylprotein + 5,10-Methylenetetrahydrofolate + Ammonia (R04125, EC 2.1.2.10). Catalysed by glycine cleavage system T protein (aminomethyltransferase): gcvT (ACJ5H2_09020), gcvT (ACJ5H2_12730).
(3) Dihydrolipoylprotein <=> Lipoylprotein. Dihydrolipoylprotein + NAD+ <=> Lipoylprotein + NADH + H+ (R03815, EC 1.8.1.4). Catalysed by dihydrolipoyl dehydrogenase: lpdA (ACJ5H2_16000).
(4) From the substrate of step 2: Glycine + Tetrahydrofolate <=> Ammonia + 5,10-Methylenetetrahydrofolate. Glycine + Tetrahydrofolate + NAD+ <=> 5,10-Methylenetetrahydrofolate + Ammonia + CO2 + NADH + H+ (R01221, EC 1.4.1.27). Catalysed by dihydrolipoyl dehydrogenase: lpdA; glycine cleavage system T protein (aminomethyltransferase): gcvT.

Pentose phosphate pathway, oxidative phase, glucose-6P => ribulose-5P (module M00006, partly present):
(1) beta-D-Glucose 6-phosphate <=> D-Glucono-1,5-lactone 6-phosphate. Reaction R02736 or R10907.
(2) D-Glucono-1,5-lactone 6-phosphate <=> 6-Phospho-D-gluconate. Reaction R02035.
(3) 6-Phospho-D-gluconate <=> D-Ribulose 5-phosphate. 6-Phospho-D-gluconate + NADP+ <=> D-Ribulose 5-phosphate + CO2 + NADPH + H+ (R01528, EC 1.1.1.44). Catalysed by 6-phosphogluconate dehydrogenase: gnd (ACJ5H2_00015). Alternatively: 6-Phospho-D-gluconate + NAD+ <=> D-Ribulose 5-phosphate + CO2 + NADH + H+ (R10221, EC 1.1.1.343). Catalysed by 6-phosphogluconate dehydrogenase: gnd.

Further reactions:
  (R)-Methylmalonyl-CoA <=> Succinyl-CoA (R00833, EC 5.4.99.2). Catalysed by methylmalonyl-CoA mutase: scpA (ACJ5H2_16655).
  Succinate <=> Succinyl-CoA. ATP + Succinate + CoA <=> ADP + Orthophosphate + Succinyl-CoA (R00405, EC 6.2.1.5). Catalysed by succinyl-CoA synthetase alpha subunit: sucD (ACJ5H2_16790); succinyl-CoA synthetase beta subunit: sucC (ACJ5H2_16795).
  D-Glyceraldehyde 3-phosphate <=> Glycerone phosphate (R01015, EC 5.3.1.1). Catalysed by triosephosphate isomerase (TIM): tpiA (ACJ5H2_10850).
  6-(Hydroxymethyl)-7,8-dihydropterin <=> 6-Hydroxymethyl-7,8-dihydropterin diphosphate. ATP + 6-(Hydroxymethyl)-7,8-dihydropterin <=> AMP + 6-Hydroxymethyl-7,8-dihydropterin diphosphate (R03503, EC 2.7.6.3). Catalysed by 2-amino-4-hydroxy-6-hydroxymethyldihydropteridine diphosphokinase: folK (ACJ5H2_01875).
  L-Methionine <=> S-Adenosyl-L-methionine. Orthophosphate + Diphosphate + S-Adenosyl-L-methionine <=> ATP + L-Methionine + H2O (R00177, EC 2.5.1.6). Catalysed by S-adenosylmethionine synthetase: metK (ACJ5H2_11265).
  5'-Phosphoribosyl-N-formylglycinamide <=> 2-(Formamido)-N1-(5'-phosphoribosyl)acetamidine. ATP + 5'-Phosphoribosyl-N-formylglycinamide + L-Glutamine + H2O <=> ADP + Orthophosphate + 2-(Formamido)-N1-(5'-phosphoribosyl)acetamidine + L-Glutamate (R04463, EC 6.3.5.3). Catalysed by phosphoribosylformylglycinamidine synthase subunit PurL: purL (ACJ5H2_02585).
  2-(Formamido)-N1-(5'-phosphoribosyl)acetamidine <=> Aminoimidazole ribotide. ATP + 2-(Formamido)-N1-(5'-phosphoribosyl)acetamidine <=> ADP + Orthophosphate + Aminoimidazole ribotide (R04208, EC 6.3.3.1). Catalysed by phosphoribosylformylglycinamidine cyclo-ligase: purM (ACJ5H2_02655).
  Phosphoenolpyruvate <=> Pyruvate. ATP + Pyruvate <=> ADP + Phosphoenolpyruvate (R00200, EC 2.7.1.40). Catalysed by pyruvate kinase: pyk (ACJ5H2_08810).
  L-Glutamate <=> L-Glutamyl-tRNA(Glu). tRNA(Glu) + L-Glutamate + ATP <=> L-Glutamyl-tRNA(Glu) + Diphosphate + AMP (R05578, EC 6.1.1.17). Catalysed by glutamyl-tRNA synthetase: gltX (ACJ5H2_14845).
  (2S,4S)-4-Hydroxy-2,3,4,5-tetrahydrodipicolinate <=> 2,3,4,5-Tetrahydrodipicolinate. 2,3,4,5-Tetrahydrodipicolinate + NAD+ + H2O <=> (2S,4S)-4-Hydroxy-2,3,4,5-tetrahydrodipicolinate + NADH + H+ (R04198, EC 1.17.1.8). Catalysed by 4-hydroxy-tetrahydrodipicolinate reductase: dapB (ACJ5H2_08075).
  (2S,4S)-4-Hydroxy-2,3,4,5-tetrahydrodipicolinate <=> 2,3,4,5-Tetrahydrodipicolinate. 2,3,4,5-Tetrahydrodipicolinate + NADP+ + H2O <=> (2S,4S)-4-Hydroxy-2,3,4,5-tetrahydrodipicolinate + NADPH + H+ (R04199, EC 1.17.1.8). Catalysed by 4-hydroxy-tetrahydrodipicolinate reductase: dapB.
  2,3,4,5-Tetrahydrodipicolinate <=> N-Succinyl-2-L-amino-6-oxoheptanedioate. Succinyl-CoA + 2,3,4,5-Tetrahydrodipicolinate + H2O <=> CoA + N-Succinyl-2-L-amino-6-oxoheptanedioate (R04365, EC 2.3.1.117). Catalysed by 2,3,4,5-tetrahydropyridine-2,6-dicarboxylate N-succinyltransferase: dapD (ACJ5H2_06605).
  4-Methyl-2-oxopentanoate + Thiamin diphosphate <=> 3-Methyl-1-hydroxybutyl-ThPP + CO2 (R07601, EC 1.2.4.4). Catalysed by 2-oxoisovalerate dehydrogenase E1 component subunit alpha: pdhA (ACJ5H2_19365).
  3-Methyl-1-hydroxybutyl-ThPP + Enzyme N6-(lipoyl)lysine <=> [Dihydrolipoyllysine-residue (2-methylpropanoyl)transferase] S-(3-methylbutanoyl)dihydrolipoyllysine + Thiamin diphosphate (R07602, EC 1.2.4.4). Catalysed by 2-oxoisovalerate dehydrogenase E1 component subunit alpha: pdhA.
  Enzyme N6-(dihydrolipoyl)lysine <=> Enzyme N6-(lipoyl)lysine. Enzyme N6-(dihydrolipoyl)lysine + NAD+ <=> Enzyme N6-(lipoyl)lysine + NADH + H+ (R07618, EC 1.8.1.4). Catalysed by dihydrolipoyl dehydrogenase: lpdA.
  N-Acetyl-L-glutamate <=> N-Acetyl-L-glutamate 5-phosphate. ATP + N-Acetyl-L-glutamate <=> ADP + N-Acetyl-L-glutamate 5-phosphate (R02649, EC 2.7.2.8). Catalysed by acetylglutamate kinase: argB (ACJ5H2_09665).
  N-Acetyl-L-glutamate 5-phosphate <=> N-Acetyl-L-glutamate 5-semialdehyde. N-Acetyl-L-glutamate 5-semialdehyde + Orthophosphate + NADP+ <=> N-Acetyl-L-glutamate 5-phosphate + NADPH + H+ (R03443, EC 1.2.1.38). Catalysed by N-acetyl-gamma-glutamyl-phosphate reductase: argC (ACJ5H2_09650).
  L-Citrulline + L-Aspartate <=> N-(L-Arginino)succinate. ATP + L-Citrulline + L-Aspartate <=> AMP + Diphosphate + N-(L-Arginino)succinate (R01954, EC 6.3.4.5). Catalysed by argininosuccinate synthase: argG (ACJ5H2_09685).
  2-Dehydro-3-deoxy-D-arabino-heptonate 7-phosphate <=> 3-Dehydroquinate. 2-Dehydro-3-deoxy-D-arabino-heptonate 7-phosphate <=> 3-Dehydroquinate + Orthophosphate (R03083, EC 4.2.3.4). Catalysed by 3-dehydroquinate synthase: aroB (ACJ5H2_11365).
  Orotate + 5-Phospho-alpha-D-ribose 1-diphosphate <=> Orotidine 5'-phosphate. Orotidine 5'-phosphate + Diphosphate <=> Orotate + 5-Phospho-alpha-D-ribose 1-diphosphate (R01870, EC 2.4.2.10). Catalysed by orotate phosphoribosyltransferase: pyrE (ACJ5H2_18950).
  Urocanate <=> 4-Imidazolone-5-propanoate. 4-Imidazolone-5-propanoate <=> Urocanate + H2O (R02914, EC 4.2.1.49). Catalysed by urocanate hydratase: hutU (ACJ5H2_09175).
  (2S)-Lactyl-2-diphospho-5'-guanosine + 7,8-Didemethyl-8-hydroxy-5-deazariboflavin <=> Coenzyme F420-0. 7,8-Didemethyl-8-hydroxy-5-deazariboflavin + (2S)-Lactyl-2-diphospho-5'-guanosine <=> Coenzyme F420-0 + GMP (R09398, EC 2.7.8.28). Catalysed by LPPG:FO 2-phospho-L-lactate transferase: cofD (ACJ5H2_15590).
  L-Threonine <=> 2-Oxobutanoate. L-Threonine <=> 2-Oxobutanoate + Ammonia (R00996, EC 4.3.1.19). Catalysed by threonine dehydratase: ilvA (ACJ5H2_18925).
  dTMP <=> dTDP. ATP + dTMP <=> ADP + dTDP (R02094, EC 2.7.4.9). Catalysed by dTMP kinase: tmk (ACJ5H2_01135).
  L-Serine <=> Pyruvate. L-Serine <=> Pyruvate + Ammonia (R00220, EC 4.3.1.19). Catalysed by threonine dehydratase: ilvA.
  Xanthosine 5'-phosphate <=> GMP. ATP + Xanthosine 5'-phosphate + Ammonia <=> AMP + Diphosphate + GMP (R01230, EC 6.3.5.2). Catalysed by GMP synthase (glutamine-hydrolysing): guaA (ACJ5H2_04485).
  Xanthosine 5'-phosphate <=> GMP. ATP + Xanthosine 5'-phosphate + L-Glutamine + H2O <=> AMP + Diphosphate + GMP + L-Glutamate (R01231, EC 6.3.5.2). Catalysed by GMP synthase (glutamine-hydrolysing): guaA.
  Sulfate <=> Adenylyl sulfate. ATP + Sulfate <=> Diphosphate + Adenylyl sulfate (R00529, EC 2.7.7.4). Catalysed by sulfate adenylyltransferase subunit 2: cysD (ACJ5H2_03415).
  Ubiquinone + NADH + H+ => Ubiquinol + NAD+. Ubiquinone + NADH + H+ + 4 H+ <=> Ubiquinol + NAD+ + 4 H+ (R11945, EC 7.1.1.2). Catalysed by NADH-quinone oxidoreductase subunit F: nuoF (ACJ5H2_02315); NADH-quinone oxidoreductase subunit H: nuoH (ACJ5H2_02325).
  D-Ribose 5-phosphate + D-Glyceraldehyde 3-phosphate + L-Glutamine <=> Pyridoxal phosphate. D-Ribose 5-phosphate + D-Glyceraldehyde 3-phosphate + L-Glutamine <=> Pyridoxal phosphate + L-Glutamate + 3 H2O + Orthophosphate (R10089, EC 4.3.3.6). Catalysed by pyridoxal 5'-phosphate synthase pdxS subunit: pdxS (ACJ5H2_09415).
  2-Oxoadipate <=> Glutaryl-CoA. 2-Oxoadipate + CoA + NAD+ <=> Glutaryl-CoA + CO2 + NADH + H+ (R01933, EC 1.2.1.-). Catalysed by dihydrolipoyl dehydrogenase: lpdA.
  Pyruvate <=> Acetyl-CoA. Pyruvate + CoA + NAD+ <=> Acetyl-CoA + CO2 + NADH + H+ (R00209, EC 1.2.1.104). Catalysed by dihydrolipoyl dehydrogenase: lpdA.
  Phosphoenolpyruvate <=> Pyruvate. Nucleoside triphosphate + Pyruvate <=> NDP + Phosphoenolpyruvate (R02320, EC 2.7.1.40). Catalysed by pyruvate kinase: pyk.
  Enolpyruvoyl-2-diphospho-5'-guanosine <=> Dehydro coenzyme F420-0. Enolpyruvoyl-2-diphospho-5'-guanosine + 7,8-Didemethyl-8-hydroxy-5-deazariboflavin <=> GMP + Dehydro coenzyme F420-0 (R12648, EC 2.7.8.28). Catalysed by LPPG:FO 2-phospho-L-lactate transferase: cofD.
  2-Oxoglutarate <=> Succinyl-CoA. 2-Oxoglutarate + CoA + NAD+ <=> Succinyl-CoA + CO2 + NADH + H+ (R08549, EC 1.2.1.105). Catalysed by dihydrolipoyl dehydrogenase: lpdA.
  Itaconate <=> Itaconyl-CoA. ATP + Itaconate + CoA <=> ADP + Orthophosphate + Itaconyl-CoA (R02404, EC 6.2.1.5). Catalysed by succinyl-CoA synthetase alpha subunit: sucD; succinyl-CoA synthetase beta subunit: sucC.
  GDP <=> GTP. GTP + Pyruvate <=> GDP + Phosphoenolpyruvate (R00430, EC 2.7.1.40). Catalysed by pyruvate kinase: pyk.
  Guanine <=> GMP. GMP + Diphosphate <=> Guanine + 5-Phospho-alpha-D-ribose 1-diphosphate (R01229, EC 2.4.2.8). Catalysed by hypoxanthine phosphoribosyltransferase: hpt (ACJ5H2_01825).
  Xanthine <=> Xanthosine 5'-phosphate. Xanthosine 5'-phosphate + Diphosphate <=> Xanthine + 5-Phospho-alpha-D-ribose 1-diphosphate (R02142, EC 2.4.2.8). Catalysed by hypoxanthine phosphoribosyltransferase: hpt.
  Tetrahydrofolate <=> 10-Formyltetrahydrofolate. 10-Formyltetrahydrofolate + H2O <=> Formate + Tetrahydrofolate (R00944, EC 3.5.1.10). Catalysed by formyltetrahydrofolate deformylase: purU (ACJ5H2_12450).
  dATP <=> dADP. dATP + Pyruvate <=> dADP + Phosphoenolpyruvate (R01138, EC 2.7.1.40). Catalysed by pyruvate kinase: pyk.
  IMP <=> Hypoxanthine. IMP + Diphosphate <=> Hypoxanthine + 5-Phospho-alpha-D-ribose 1-diphosphate (R01132, EC 2.4.2.8). Catalysed by hypoxanthine phosphoribosyltransferase: hpt.
  3-Methyl-2-oxobutanoic acid <=> [Dihydrolipoyllysine-residue (2-methylpropanoyl)transferase] S-(2-methylpropanoyl)dihydrolipoyllysine. 3-Methyl-2-oxobutanoic acid + Enzyme N6-(lipoyl)lysine <=> [Dihydrolipoyllysine-residue (2-methylpropanoyl)transferase] S-(2-methylpropanoyl)dihydrolipoyllysine + CO2 (R01701, EC 1.2.4.4). Catalysed by 2-oxoisovalerate dehydrogenase E1 component subunit alpha: pdhA.
  2-Oxobutanoate <=> 2-(alpha-Hydroxypropyl)thiamine diphosphate. 2-Oxobutanoate + Thiamin diphosphate <=> 2-(alpha-Hydroxypropyl)thiamine diphosphate + CO2 (R10996, EC 1.2.4.4). Catalysed by 2-oxoisovalerate dehydrogenase E1 component subunit alpha: pdhA.
  2-(alpha-Hydroxypropyl)thiamine diphosphate <=> Enzyme N6-(S-propyldihydrolipoyl)lysine. 2-(alpha-Hydroxypropyl)thiamine diphosphate + Enzyme N6-(lipoyl)lysine <=> Enzyme N6-(S-propyldihydrolipoyl)lysine + Thiamin diphosphate (R10997, EC 1.2.4.4). Catalysed by 2-oxoisovalerate dehydrogenase E1 component subunit alpha: pdhA.
  (S)-3-Methyl-2-oxopentanoic acid <=> [Dihydrolipoyllysine-residue (2-methylpropanoyl)transferase] S-(2-methylbutanoyl)dihydrolipoyllysine. (S)-3-Methyl-2-oxopentanoic acid + Enzyme N6-(lipoyl)lysine <=> [Dihydrolipoyllysine-residue (2-methylpropanoyl)transferase] S-(2-methylbutanoyl)dihydrolipoyllysine + CO2 (R04225, EC 1.2.4.4). Catalysed by 2-oxoisovalerate dehydrogenase E1 component subunit alpha: pdhA.
  dUDP <=> dUMP. ATP + dUMP <=> ADP + dUDP (R02098, EC 2.7.4.9). Catalysed by dTMP kinase: tmk.
  dGDP <=> dGTP. dGTP + Pyruvate <=> dGDP + Phosphoenolpyruvate (R01858, EC 2.7.1.40). Catalysed by pyruvate kinase: pyk.
  Links Enzyme N6-(lipoyl)lysine + 4-Methyl-2-oxopentanoate and [Dihydrolipoyllysine-residue (2-methylpropanoyl)transferase] S-(3-methylbutanoyl)dihydrolipoyllysine. 4-Methyl-2-oxopentanoate + Enzyme N6-(lipoyl)lysine <=> [Dihydrolipoyllysine-residue (2-methylpropanoyl)transferase] S-(3-methylbutanoyl)dihydrolipoyllysine + CO2 (R01702, EC 1.2.4.4). Catalysed by 2-oxoisovalerate dehydrogenase E1 component subunit alpha: pdhA.
  Glutaminyl-tRNA <=> L-Glutamyl-tRNA(Gln). Glutaminyl-tRNA + L-Glutamate + Orthophosphate + ADP <=> L-Glutamyl-tRNA(Gln) + L-Glutamine + ATP + H2O (R03905, EC 6.3.5.7). Catalysed by aspartyl-tRNA(Asn)/glutamyl-tRNA(Gln) amidotransferase subunit B: gatB (ACJ5H2_15225).

Other genes on the map:
  atpA (ACJ5H2_07790): F-type H+/Na+-transporting ATPase subunit alpha [K02111; EC 7.1.2.2, 7.2.2.1]

Modules complete in this genome:
  De novo purine biosynthesis, PRPP + glutamine => IMP (M00048)
  NADH:quinone oxidoreductase, prokaryotes (M00144)
  F-type ATPase, prokaryotes and chloroplasts (M00157)
  UDP-GlcNAc biosynthesis, prokaryotes, Fru-6P => UDP-GlcNAc (M00909)
